phosphatidylethanolamine biosynthesis II in an organism or community that the file does not name
Subsystem of Core_model_1_0_0_alpha (Toepfer-Lab/C3-C4_spectrum), a genome-scale metabolic model of an organism or community that the file does not name. It holds 3 reactions.

1. 2.7.7.14-RXN
   CTP + H+ + PHOSPHORYL-ETHANOLAMINE → CDP-ETHANOLAMINE + PPi  (mitochondrion)

2. ETHANOLAMINEPHOSPHOTRANSFERASE-RXN:Ethanolaminephosphotransferase, EC 2.7.8.1
   1,2-Diacyl-sn-glycerol [endoplasmic reticulum] + CDP-ETHANOLAMINE [mitochondrion] → H+ [cytoplasm] + CMP [mitochondrion] + L-1-PHOSPHATIDYL-ETHANOLAMINE [endoplasmic reticulum]

3. ETHANOLAMINE-KINASE-RXN:Ethanolamine kinase, EC 2.7.1.82
   ATP + ETHANOL-AMINE → H+ + PHOSPHORYL-ETHANOLAMINE + ADP  (cytoplasm)